A KEGG organism pathway
Organism: Acinetobacter sp. NyZ410 (Prokaryotes > Bacteria > other Gammaproteobacteria > Acinetobacter)
Derived from the reference map by orthology, which does not show that the pathway is active here.
Only part of this genome's gene assignments is listed here.

Reactions:
- 4-Methylcatechol => 3-Methyl-cis,cis-hexadienedioate. 4-Methylcatechol + Oxygen <=> 3-Methyl-cis,cis-hexadienedioate (R05299, EC 1.13.11.1). Catalysed by catechol 1,2-dioxygenase: catA (MTO68_08530), catA (MTO68_09020), catA (MTO68_12665).

The pathway described above: Toluene degradation - Acinetobacter sp. NyZ410
KEGG pathway acny00623
Class: Metabolism > Xenobiotics biodegradation and metabolism
